Purine and Pyrimidine Biosynthesis in an organism or community that the file does not name
Subsystem of ModelinRefCondition_acglu (SystemsBioinformatics/cbmpy), a genome-scale metabolic model of an organism or community that the file does not name. It holds 17 reactions.
The model file names no subsystems; reactions are grouped by the subsystem or pathway that their identifiers have in BiGG, VMH, KEGG or MetaCyc, so a group may be only a fragment of its pathway.

1. CTP synthase (glutamine), EC 6.3.4.2
   ATP + H2O + L-Glutamine + UTP -> ADP + 2 H+ + Phosphate + L-Glutamate + CTP  (cytosol)

2. aspartate carbamoyltransferase, EC 2.1.3.2
   L-Aspartate + Carbamoyl phosphate -> H+ + Phosphate + N-Carbamoyl-L-aspartate  (cytosol)

3. dihydroorotase, EC 3.5.2.3
   H2O + (S)-Dihydroorotate <-> H+ + N-Carbamoyl-L-aspartate  (cytosol)

4. adenylosuccinate lyase, EC 4.3.2.2
   (S)-2-[5-Amino-1-(5-phospho-D-ribosyl)imidazole-4-carboxamido]succinate <-> 5-Amino-1-(5-Phospho-D-ribosyl)imidazole-4-carboxamide + Fumarate  (cytosol)

5. phosphoribosylaminoimidazolecarboxamide formyltransferase, EC 2.1.2.3
   5-Amino-1-(5-Phospho-D-ribosyl)imidazole-4-carboxamide + 10-Formyltetrahydrofolate <-> 5-Formamido-1-(5-phospho-D-ribosyl)imidazole-4-carboxamide + 5,6,7,8-Tetrahydrofolate  (cytosol)

6. IMP cyclohydrolase, EC 2.1.2.3, 3.5.4.10
   H2O + IMP <-> 5-Formamido-1-(5-phospho-D-ribosyl)imidazole-4-carboxamide  (cytosol)

7. phosphoribosylglycinamide formyltransferase, EC 2.1.2.2
   10-Formyltetrahydrofolate + N1-(5-Phospho-D-ribosyl)glycinamide <-> H+ + 5,6,7,8-Tetrahydrofolate + N2-Formyl-N1-(5-phospho-D-ribosyl)glycinamide  (cytosol)

8. phosphoribosylformylglycinamidine synthase, EC 6.3.5.3
   ATP + H2O + L-Glutamine + N2-Formyl-N1-(5-phospho-D-ribosyl)glycinamide -> ADP + H+ + Phosphate + L-Glutamate + 2-(Formamido)-N1-(5-phospho-D-ribosyl)acetamidine  (cytosol)

9. phosphoribosylaminoimidazole synthase, EC 6.3.3.1
   ATP + 2-(Formamido)-N1-(5-phospho-D-ribosyl)acetamidine -> ADP + 2 H+ + Phosphate + 5-amino-1-(5-phospho-D-ribosyl)imidazole  (cytosol)

10. adenylsuccinate lyase, EC 4.3.2.2
   N6-(1,2-Dicarboxyethyl)-AMP <-> AMP + Fumarate  (cytosol)

11. IMP dehydrogenase, EC 1.1.1.205
   Nicotinamide adenine dinucleotide + H2O + IMP -> H+ + Nicotinamide adenine dinucleotide - reduced + Xanthosine 5'-phosphate  (cytosol)

12. GMP synthase, EC 6.3.5.2
   ATP + Ammonium + Xanthosine 5'-phosphate -> 2 H+ + Diphosphate + AMP + GMP  (cytosol)

13. GMP synthase, EC 6.3.5.2
   ATP + H2O + L-Glutamine + Xanthosine 5'-phosphate -> 2 H+ + Diphosphate + L-Glutamate + AMP + GMP  (cytosol)

14. adenylosuccinate synthase, EC 6.3.4.4
   GTP + L-Aspartate + IMP -> 2 H+ + Phosphate + N6-(1,2-Dicarboxyethyl)-AMP + GDP  (cytosol)

15. orotidine-5'-phosphate decarboxylase, EC 4.1.1.23
   H+ + Orotidine 5'-phosphate -> CO2 + UMP  (cytosol)

16. orotate phosphoribosyltransferase, EC 2.4.2.10
   Diphosphate + Orotidine 5'-phosphate <-> 5-Phospho-alpha-D-ribose 1-diphosphate + Orotate  (cytosol)

17. glutamine phosphoribosyldiphosphate amidotransferase, EC 2.4.2.14
   H2O + L-Glutamine + 5-Phospho-alpha-D-ribose 1-diphosphate -> Diphosphate + L-Glutamate + 5-Phospho-beta-D-ribosylamine  (cytosol)